Cardiolipin Biosynthesis CL(12:0/a-13:0/i-19:0/23:0) (SMP0192051)

Organism: Homo sapiens
Category: Metabolite Pathway / Metabolic

Summary
Cardiolipin (CL) is an important component of the inner mitochondrial membrane where it constitutes about 20% of the total lipid composition. It is essential for the optimal function of numerous enzymes that are involved in mitochondrial energy metabolism (Wikipedia). Cardiolipin biosynthesis occurs mainly in the mitochondria, but there also exists an alternative synthesis route for CDP-diacylglycerol that takes place in the endoplasmic reticulum. This second route may supplement this pathway. All membrane-localized enzymes are coloured dark green in the image. First, dihydroxyacetone phosphate (or glycerone phosphate) from glycolysis is used by the cytosolic enzyme glycerol-3-phosphate dehydrogenase [NAD(+)] to synthesize sn-glycerol 3-phosphate. Second, the mitochondrial outer membrane enzyme glycerol-3-phosphate acyltransferase esterifies an acyl-group to the sn-1 position of sn-glycerol 3-phosphate to form 1-acyl-sn-glycerol 3-phosphate (lysophosphatidic acid or LPA). Third, the enzyme 1-acyl-sn-glycerol-3-phosphate acyltransferase converts LPA into phosphatidic acid (PA or 1,2-diacyl-sn-glycerol 3-phosphate) by esterifying an acyl-group to the sn-2 position of the glycerol backbone. PA is then transferred to the inner mitochondrial membrane to continue cardiolipin synthesis. Fourth, magnesium-dependent phosphatidate cytidylyltransferase catalyzes the conversion of PA into CDP-diacylglycerol. Fifth, CDP-diacylglycerol--glycerol-3-phosphate 3-phosphatidyltransferase synthesizes phosphatidylglycerophosphate (PGP). Sixth, phosphatidylglycerophosphatase and protein-tyrosine phosphatase dephosphorylates PGP to form phosphatidylglycerol (PG). Last, cardiolipin synthase catalyzes the synthesis of cardiolipin by transferring a phosphatidyl group from a second CDP-diacylglycerol to PG. It requires a divalent metal cation cofactor.

References
PMID 16678169, PMID 21173190, PMID 22409430, PMID 18238778, PMID 16460752, PMID 24549054, PMID 7772607, PMID 14702039, PMID 17974005